Thiamine metabolism in Salmonella enterica subsp salamae str 3588 07
Subsystem of AGORA2 Salmonella enterica subsp salamae str 3588 07, a genome-scale metabolic model of Salmonella enterica subsp salamae str 3588 07, version 2.01. It holds 15 reactions and 21 genes.

- 5-amino-1-(5-phospho-D-ribosyl)imidazole + Water → 4-Amino-5-hydroxymethyl-2-methylpyrimidine + glycolaldehyde + 0.5 O2 + hydrogenphosphate in the cytosol. 4-amino-5-hydroxymethyl-2-methylpyrimidine synthetase, encoded by SASAL_RS10180.
- 4-Amino-5-hydroxymethyl-2-methylpyrimidine + ATP → 4-Amino-2-methyl-5-phosphomethylpyrimidine + ADP + proton in the cytosol. hydroxymethylpyrimidine kinase (ATP) (EC 2.7.1.49), encoded by SASAL_RS19955.
- 4-Amino-2-methyl-5-phosphomethylpyrimidine + ATP → 2-Methyl-4-amino-5-hydroxymethylpyrimidine diphosphate + ADP in the cytosol. phosphomethylpyrimidine kinase (EC 2.7.4.7), encoded by 1078775.3.3989_18.peg.
- 2-Methyl-4-amino-5-hydroxymethylpyrimidine diphosphate + 4-Methyl-5-(2-phosphoethyl)-thiazole + proton → Diphosphate + Thiamin monophosphate in the cytosol. thiamine-phosphate diphosphorylase (EC 2.5.1.3), encoded by SASAL_RS10185.
- Water + Thiamin monophosphate → hydrogenphosphate + Thiamin in the cytosol. Thiamin Phosphatase (EC 3.1.3.1, 3.1.3.100, 3.1.3.2), encoded by WP_000830102.1.
- ATP + Thiamin → ADP + proton + Thiamin monophosphate in the cytosol. thiamine kinase (EC 2.7.1.89), encoded by WP_001257344.1 or SASAL_RS01325.
- ATP + Thiamin monophosphate → ADP + Thiamine diphosphate in the cytosol. thiamine-phosphate kinase (EC 2.7.4.16), encoded by SASAL_RS05650 or WP_000752142.1.
- 2-Methyl-4-amino-5-hydroxymethylpyrimidine diphosphate + 4-Methyl-5-[2-(phosphonooxy)ethyl]-1,3-thiazole-2-carboxylate + 2 proton ⇌ Carbon dioxide + Diphosphate + Thiamin monophosphate in the cytosol. Thiamine-phosphate diphosphorylase, encoded by 1078775.3.2014_5.peg.
- Water + Thiamin → 4-Amino-5-hydroxymethyl-2-methylpyrimidine + 4-Methyl-5-(2-hydroxyethyl)-thiazole + proton in the cytosol. thiaminase (EC 3.5.99.2), encoded by SASAL_RS03985 or WP_001237059.1.
- 4-Methyl-5-(2-hydroxyethyl)-thiazole + ATP → 4-Methyl-5-(2-phosphoethyl)-thiazole + ADP + proton in the cytosol. hydroxyethylthiazole kinase (EC 2.7.1.50), encoded by WP_001182152.1 or SASAL_RS19950.
- 5-amino-1-(5-phospho-D-ribosyl)imidazole + Water + Nicotinamide adenine dinucleotide → 4-Amino-2-methyl-5-phosphomethylpyrimidine + 2 Formate + 3 proton + Nicotinamide adenine dinucleotide - reduced in the cytosol. 4-amino-2-methyl-5-phosphomethylpyrimidine synthetase, no gene assigned.
- 5-amino-1-(5-phospho-D-ribosyl)imidazole + S-Adenosyl-L-methionine → 4-Amino-2-methyl-5-phosphomethylpyrimidine + carbon monoxide + 5-Deoxyadenosine + Formate + 2 proton + L-methionine in the cytosol. 4-amino-2-methyl-5-phosphomethylpyrimidine synthetase, encoded by 1078775.3.2013_16.peg.
- Adenylyl-[ThiS protein] + S-sulfanylcysteine-[IscS protein] + Nicotinamide adenine dinucleotide phosphate - reduced ⇌ AMP + HS-[IscS protein] + Nicotinamide adenine dinucleotide phosphate + Thiocarboxy-[ThiS protein] in the cytosol. tRNA uracil 4-sulfurtransferase, encoded by 1078775.3.1055_21.peg.
- 1-deoxy-D-xylulose 5-phosphate + Iminoglycine + Thiocarboxy-[ThiS protein] ⇌ 2-[(2R,5Z)-2-Carboxy-4-methylthiazol-5(2H)-ylidene]ethyl phosphate + 2 Water + proton + [ThiS protein] in the cytosol. Thiazole synthase, encoded by 1078775.3.2017.peg.
- ATP + L-cysteine + 1-deoxy-D-xylulose 5-phosphate + L-tyrosine → 4-Hydroxy-benzyl alcohol + 4-Methyl-5-(2-phosphoethyl)-thiazole + L-alanine + AMP + Carbon dioxide + Water + proton + Diphosphate in the cytosol. thiazole phosphate synthesis, encoded by SASAL_RS10190 and unknown genes and SASAL_RS10200 and (WP_001166837.1 or SASAL_RS10195).

Genes: SASAL_RS10180, 1078775.3.2013_16.peg, 1078775.3.2017.peg, WP_001182152.1, SASAL_RS19950, SASAL_RS19955, 1078775.3.3989_18.peg, 1078775.3.1055_21.peg, WP_000830102.1, SASAL_RS10190, SASAL_RS10200, WP_001166837.1, SASAL_RS10195, WP_001257344.1, SASAL_RS01325, SASAL_RS03985, WP_001237059.1, SASAL_RS05650, WP_000752142.1, SASAL_RS10185, 1078775.3.2014_5.peg